iCN718 strain model 470.1576: Nicotinate and nicotinamide metabolism
Organism: Acinetobacter baumannii strain 470.1576
18 reactions and 16 genes.

1. L-aspartate oxidase, EC 1.5.99
   L-Aspartate + Fumarate => H+ + Iminoaspartate + Succinate  (cytosol)
   Genes: ABAYE0935

2. Quinolinate synthase, EC 2.5.1.72
   Dihydroxyacetone phosphate + Iminoaspartate => 2 H2O + Phosphate + Quinolinate  (cytosol)
   Genes: ABAYE3104

3. Nicotinate-nucleotide diphosphorylase (carboxylating), EC 2.4.2.19
   2 H+ + 5-Phospho-alpha-D-ribose 1-diphosphate + Quinolinate => CO2 + Nicotinate D-ribonucleotide + Diphosphate  (cytosol)
   Genes: ABAYE3823

4. 5'-nucleotidase, EC 3.1.3.-, 3.1.3.5
   H2O + Nicotinate D-ribonucleotide => Nicotinate D-ribonucleoside + Phosphate  (cytosol)
   Genes: ABAYE1047 or ABAYE1886

5. NAPRTase (rev), EC 2.4.2.11
   Nicotinate D-ribonucleotide + Diphosphate => H+ + Nicotinate + 5-Phospho-alpha-D-ribose 1-diphosphate  (cytosol)
   Genes: ABAYE0102

6. Nicotinate-nucleotide adenylyltransferase, EC 2.7.7.1, 2.7.7.18
   ATP C10H12N5O13P3 + H+ + Nicotinate D-ribonucleotide => Deamino-NAD+ + Diphosphate  (cytosol)
   Genes: ABAYE0916 or ABAYE0916

7. Nicotinate-mononucleotide adenylyltransferase, EC 6.3.5.1
   ATP C10H12N5O13P3 + Deamino-NAD+ + L-Glutamine + H2O => AMP C10H12N5O7P + L-Glutamate + H+ + Nicotinamide adenine dinucleotide + Diphosphate  (cytosol)
   Genes: ABAYE2955

8. Deamino-NAD+ nucleotidohydrolase, EC 3.6.1.22, 3.6.1.9
   Deamino-NAD+ + H2O <=> AMP C10H12N5O7P + 2 H+ + Nicotinate D-ribonucleotide  (cytosol)
   Genes: ABAYE2666

9. L-aspartate oxidase, EC 1.4.1.21
   L-Aspartate + Nicotinamide adenine dinucleotide <=> 2 H+ + Iminoaspartate + Nicotinamide adenine dinucleotide - reduced  (cytosol)
   Genes: ABAYE2838

10. L-aspartate oxidase, EC 1.4.1.21
   L-Aspartate + Nicotinamide adenine dinucleotide phosphate <=> 2 H+ + Iminoaspartate + Nicotinamide adenine dinucleotide phosphate - reduced  (cytosol)
   Genes: ABAYE2838

11. L-aspartate oxidase, EC 1.4.3.16
   L-Aspartate + O2 => Hydrogen peroxide + H+ + Iminoaspartate  (cytosol)
   Genes: ABAYE0935

12. Nicotinamidase, EC 3.5.1.19
   H2O + Nicotinamide => Nicotinate + Ammonium  (cytosol)
   Genes: ABAYE0059

13. NAD kinase, EC 2.7.1.23
   ATP C10H12N5O13P3 + Nicotinamide adenine dinucleotide => ADP C10H12N5O10P2 + H+ + Nicotinamide adenine dinucleotide phosphate  (cytosol)
   Genes: ABAYE1199

14. NAD(P) transhydrogenase, EC 1.6.1.1
   2 H+ [extracellular space] + Nicotinamide adenine dinucleotide - reduced [cytosol] + Nicotinamide adenine dinucleotide phosphate [cytosol] => 2 H+ [cytosol] + Nicotinamide adenine dinucleotide [cytosol] + Nicotinamide adenine dinucleotide phosphate - reduced [cytosol]
   Genes: ABAYE1147

15. NAD diphosphatase, EC 3.6.1.22, 3.6.1.9
   H2O + Nicotinamide adenine dinucleotide => AMP C10H12N5O7P + 2 H+ + NMN C11H14N2O8P  (cytosol)
   Genes: ABAYE2666

16. Nicotinamide ribonucleotide phosphohydrolase, EC 3.1.3.-, 3.1.3.5
   H2O + NMN C11H14N2O8P => Phosphate + N Ribosylnicotinamide C11H15N2O5  (cytosol)
   Genes: ABAYE1047 or ABAYE1886

17. Nicotinamide-nucleotide adenylyltransferase, EC 2.7.7.1, 2.7.7.18
   ATP C10H12N5O13P3 + H+ + NMN C11H14N2O8P => Nicotinamide adenine dinucleotide + Diphosphate  (cytosol)
   Genes: ABAYE0916 or ABAYE0916

18. THD1
   Nicotinamide adenine dinucleotide - reduced + Nicotinamide adenine dinucleotide phosphate => H+ + Nicotinamide adenine dinucleotide + Nicotinamide adenine dinucleotide phosphate - reduced  (cytosol)
   Genes: ABAYE3191 and ABAYE3192 and ABAYE3193 Closed in the default model.